Cofactor and Prosthetic Group Biosynthesis, Queuosine biosynthesis in Pseudomonas putida KT2440
Subsystem of m9-EX_glc_e7.44-controlContext_Model (extrevaro/e-merlin), a genome-scale metabolic model of Pseudomonas putida KT2440. It holds 6 reactions and 2 genes.
The model file names no subsystems; reactions are grouped by the subsystem or pathway that their identifiers have in BiGG, VMH, KEGG or MetaCyc, so a group may be only a fragment of its pathway.

- 7-aminomethyl-7-deazaguanine + TRNA(His) -> Guanine + L Histidyl tRNA His preQ1 modified in the cytosol. TRNA guanosine34 transglycosylase  trnahis, encoded by PP_0833.
- S-Adenosyl-L-methionine + L Histidyl tRNA His preQ1 modified -> Adenine + 2 H+ + L-Methionine + L Histidyl tRNA His epoxyqueuosine34 in the cytosol. S adenosylmethioninetRNA ribosyltransferase isomerase  trnahis, encoded by PP_0832.
- 7-aminomethyl-7-deazaguanine + TRNA(Tyr) -> Guanine + TRNA Tyr preQ1 modified in the cytosol. TRNA guanosine34 transglycosylase  trnatyr, encoded by PP_0833.
- S-Adenosyl-L-methionine + TRNA Tyr preQ1 modified -> Adenine + 2 H+ + L-Methionine + Trnatyr epoxyqueuosine34 in the cytosol. S adenosylmethioninetRNA ribosyltransferase isomerase  trnatyr, encoded by PP_0832.
- 7-aminomethyl-7-deazaguanine + TRNA(Asp) -> Guanine + TRNA Asp preQ1 modified in the cytosol. TRNA guanosine34 transglycosylase  trnaasp, encoded by PP_0833.
- S-Adenosyl-L-methionine + TRNA Asp preQ1 modified -> Adenine + 2 H+ + L-Methionine + Trnaasp epoxyqueuosine34 in the cytosol. S adenosylmethioninetRNA ribosyltransferase isomerase  trnaasp, encoded by PP_0832.

Genes: PP_0832, PP_0833